Cardiolipin Biosynthesis CL(i-13:0/a-13:0/i-22:0/i-15:0) (SMP0055559, PW056476)

Organism: Homo sapiens
Category: Disease

Description
Cardiolipin (CL) is an important component of the inner mitochondrial membrane where it constitutes about 20% of the total lipid composition. It is essential for the optimal function of numerous enzymes that are involved in mitochondrial energy metabolism. (Wikipedia) Cardiolipin biosynthesis occurs mainly in the mitochondria, but there also exists an alternative synthesis route for CDP-diacylglycerol that takes place in the endoplasmic reticulum. This second route may supplement this pathway. All membrane-localized enzymes are coloured dark green in the image. First, dihydroxyacetone phosphate (or glycerone phosphate) from glycolysis is used by the cytosolic enzyme glycerol-3-phosphate dehydrogenase [NAD(+)] to synthesize sn-glycerol 3-phosphate. Second, the mitochondrial outer membrane enzyme glycerol-3-phosphate acyltransferase esterifies an acyl-group to the sn-1 position of sn-glycerol 3-phosphate to form 1-acyl-sn-glycerol 3-phosphate (lysophosphatidic acid or LPA). Third, the enzyme 1-acyl-sn-glycerol-3-phosphate acyltransferase converts LPA into phosphatidic acid (PA or 1,2-diacyl-sn-glycerol 3-phosphate) by esterifying an acyl-group to the sn-2 position of the glycerol backbone. PA is then transferred to the inner mitochondrial membrane to continue cardiolipin synthesis. Fourth, magnesium-dependent phosphatidate cytidylyltransferase catalyzes the conversion of PA into CDP-diacylglycerol. Fifth, CDP-diacylglycerol--glycerol-3-phosphate 3-phosphatidyltransferase synthesizes phosphatidylglycerophosphate (PGP). Sixth, phosphatidylglycerophosphatase and protein-tyrosine phosphatase dephosphorylates PGP to form phosphatidylglycerol (PG). Last, cardiolipin synthase catalyzes the synthesis of cardiolipin by transferring a phosphatidyl group from a second CDP-diacylglycerol to PG. It requires a divalent metal cation cofactor. Newly synthesized cardiolipins undergo remodeling, a process carried out by the enzyme tafazzin. A mutated tafazzin gene disrupts this post-synthetic remodeling and causes Barth syndrome (BTHS), an X-linked human disease (PMID: 16973164). BTHS patients seem to lack acyl specificity and consequently, many potential cardiolipin species can exist (PMID: 16226238).

Steps
1. NADH + Dihydroxyacetone phosphate + Hydrogen Ion => NAD + Glycerol 3-phosphate; catalyst: Glycerol-3-phosphate dehydrogenase [NAD(+)], cytoplasmic (GPD1)
2. Isotridecanoyl-CoA + Glycerol 3-phosphate => Coenzyme A + LPA(i-13:0/0:0); catalyst: Glycerol-3-phosphate acyltransferase 1, mitochondrial (GPAM)
3. Anteisotridecanoyl-CoA + LPA(i-13:0/0:0) => Coenzyme A + PA(i-13:0/a-13:0); catalyst: 1-acyl-sn-glycerol-3-phosphate acyltransferase epsilon (AGPAT5)
4. Cytidine triphosphate + PA(i-13:0/a-13:0) => CDP-DG(i-13:0/a-13:0) + Pyrophosphate; catalyst: Phosphatidate cytidylyltransferase 2 (CDS2); EC 2.7.7.41
5. CDP-DG(i-13:0/a-13:0) + Glycerol 3-phosphate => Cytidine monophosphate + PGP(i-13:0/a-13:0); catalyst: CDP-diacylglycerol--glycerol-3-phosphate 3-phosphatidyltransferase, mitochondrial (PGS1); EC 2.7.8.5
6. PGP(i-13:0/a-13:0) + Water => PG(i-13:0/a-13:0) + Phosphate; catalyst: Phosphatidylglycerophosphatase and protein-tyrosine phosphatase 1 (PTPMT1)
7. CDP-DG(i-22:0/i-15:0) + PG(i-13:0/a-13:0) => Cytidine monophosphate + CL(i-13:0/a-13:0/i-22:0/i-15:0); catalyst: Cardiolipin synthase (CRLS1)

Linked pathways
Glycolysis via Dihydroxyacetone phosphate

Proteins
Phosphatidate cytidylyltransferase 2 (CDS2, O95674); Cardiolipin synthase (CRLS1, Q9UJA2); CDP-diacylglycerol--glycerol-3-phosphate 3-phosphatidyltransferase, mitochondrial (PGS1, Q32NB8); Glycerol-3-phosphate acyltransferase 1, mitochondrial (GPAM, Q9HCL2); Glycerol-3-phosphate dehydrogenase [NAD(+)], cytoplasmic (GPD1, P21695); Phosphatidylglycerophosphatase and protein-tyrosine phosphatase 1 (PTPMT1, Q8WUK0); 1-acyl-sn-glycerol-3-phosphate acyltransferase epsilon (AGPAT5, Q9NUQ2)

Metabolites
Anteisotridecanoyl-CoA; CDP-DG(i-13:0/a-13:0); CDP-DG(i-22:0/i-15:0); CL(i-13:0/a-13:0/i-22:0/i-15:0); Coenzyme A; Cytidine monophosphate; Cytidine triphosphate; Dihydroxyacetone phosphate; Glycerol 3-phosphate; Hydrogen Ion; Isotridecanoyl-CoA; LPA(i-13:0/0:0); NAD; NADH; PA(i-13:0/a-13:0); PG(i-13:0/a-13:0); PGP(i-13:0/a-13:0); Phosphate; Pyrophosphate; Water

References
PMID 16678169, PMID 21173190, PMID 22409430, PMID 18238778, PMID 16460752, PMID 24549054, PMID 7772607, PMID 14702039, PMID 17974005